EMBL GEMs Anaerococcus lactolyticus ATCC 51172: Anaplerotic Reactions
Organism: Anaerococcus lactolyticus ATCC 51172
4 reactions and 3 genes.
The model file names no subsystems; reactions are grouped by the subsystem or pathway that their identifiers have in BiGG, VMH, KEGG or MetaCyc, so a group may be only a fragment of its pathway.

- L-Malate + Nicotinamide adenine dinucleotide → CO2 + Nicotinamide adenine dinucleotide - reduced + Pyruvate in the cytosol. Malic enzyme (NAD) (EC 1.1.1.39), encoded by WP_004827825.1.
- L-Malate + Nicotinamide adenine dinucleotide phosphate → CO2 + Nicotinamide adenine dinucleotide phosphate - reduced + Pyruvate in the cytosol. Malic enzyme (NADP) (EC 1.1.1.40), encoded by WP_004827825.1.
- H2O + Diphosphate → H+ + 2 Phosphate in the cytosol. Inorganic diphosphatase (EC 3.6.1.1), encoded by WP_004828124.1 or WP_004828352.1.
- H2O + Inorganic triphosphate → H+ + Phosphate + Diphosphate in the cytosol. Inorganic triphosphatase (EC 3.6.1.25), encoded by WP_004828352.1.